# Cardiolipin Biosynthesis CL(i-12:0/14:0/a-17:0/i-21:0) (SMP0231108)

Organism: Homo sapiens
Category: Metabolite Pathway / Metabolic

## Summary
Cardiolipin (CL) is an important component of the inner mitochondrial membrane where it constitutes about 20% of the total lipid composition. It is essential for the optimal function of numerous enzymes that are involved in mitochondrial energy metabolism (Wikipedia). Cardiolipin biosynthesis occurs mainly in the mitochondria, but there also exists an alternative synthesis route for CDP-diacylglycerol that takes place in the endoplasmic reticulum. This second route may supplement this pathway. All membrane-localized enzymes are coloured dark green in the image. First, dihydroxyacetone phosphate (or glycerone phosphate) from glycolysis is used by the cytosolic enzyme glycerol-3-phosphate dehydrogenase [NAD(+)] to synthesize sn-glycerol 3-phosphate. Second, the mitochondrial outer membrane enzyme glycerol-3-phosphate acyltransferase esterifies an acyl-group to the sn-1 position of sn-glycerol 3-phosphate to form 1-acyl-sn-glycerol 3-phosphate (lysophosphatidic acid or LPA). Third, the enzyme 1-acyl-sn-glycerol-3-phosphate acyltransferase converts LPA into phosphatidic acid (PA or 1,2-diacyl-sn-glycerol 3-phosphate) by esterifying an acyl-group to the sn-2 position of the glycerol backbone. PA is then transferred to the inner mitochondrial membrane to continue cardiolipin synthesis. Fourth, magnesium-dependent phosphatidate cytidylyltransferase catalyzes the conversion of PA into CDP-diacylglycerol. Fifth, CDP-diacylglycerol--glycerol-3-phosphate 3-phosphatidyltransferase synthesizes phosphatidylglycerophosphate (PGP). Sixth, phosphatidylglycerophosphatase and protein-tyrosine phosphatase dephosphorylates PGP to form phosphatidylglycerol (PG). Last, cardiolipin synthase catalyzes the synthesis of cardiolipin by transferring a phosphatidyl group from a second CDP-diacylglycerol to PG. It requires a divalent metal cation cofactor.

## References
PMID 16678169, PMID 21173190, PMID 22409430, PMID 16460752, PMID 24549054, PMID 7772607, PMID 14702039, PMID 17974005